Lactobacillus_reuteri_MM2_3_ (opencobra/cobratoolbox): Pyruvate metabolism
Organism: Limosilactobacillus reuteri MM2-3
12 reactions and 19 genes.

reaction | equation | compartment | EC | gene rule | PMID
ACALD: acetaldehyde dehydrogenase (acetylating) | acetaldehyde + CoA + NAD+ <-> Acetyl-CoA + H+ + NADH | cytosol | 1.2.1.10 | 585517.3.peg.1026 | -
ACCOACL: Acetyl-CoA:carbon-dioxide ligase (ADP-forming) | Acetyl-CoA + Carboxybiotin-carboxyl-carrier protein -> Holocarboxylase (biotin covalent bound to Lys residue of apoC) + Malonyl-CoA | cytosol | - | 585517.3.peg.891 and 585517.3.peg.892 | -
PTAr: phosphotransacetylase | Acetyl-CoA + phosphate <-> Acetyl phosphate + CoA | cytosol | 2.3.1.8 | 585517.3.peg.1169 | -
ACKr: acetate kinase | acetate + ATP <-> Acetyl phosphate + ADP | cytosol | 2.7.2.1, 2.7.2.15 | 585517.3.peg.190 or 585517.3.peg.937 | -
ALCD19: alcohol dehydrogenase (glycerol) | D-Glyceraldehyde + H+ + NADH <-> Glycerol + NAD+ | cytosol | 1.1.1.21, 1.1.1.72 | (585517.3.peg.1026 and 585517.3.peg.51) or 585517.3.peg.692 or 585517.3.peg.730 | -
D_LACD: D-Lactate dehydrogenase irreversible | 2 Ferricytochrome c + (R)-lactate -> 2 Ferrocytochrome C + 2 H+ + pyruvate | cytosol | - | 585517.3.peg.1323 or 585517.3.peg.150 or 585517.3.peg.449 or 585517.3.peg.89 | -
LDH_D: D-Lactate Dehydrogenase | (R)-lactate + NAD+ <-> H+ + NADH + pyruvate | cytosol | 1.1.1.28 | 585517.3.peg.1323 or 585517.3.peg.150 or 585517.3.peg.449 or 585517.3.peg.89 | -
LDH_D2: D-lactate dehydrogenase | (R)-lactate + Ubiquinone-8 -> pyruvate + Ubiquinol-8 | cytosol | - | 585517.3.peg.1323 or 585517.3.peg.150 or 585517.3.peg.449 or 585517.3.peg.89 | -
L_LACD: L-Lactate dehydrogenase, irreversible | 2 Ferricytochrome c + (S)-lactate -> 2 Ferrocytochrome C + 2 H+ + pyruvate | cytosol | - | 585517.3.peg.1356 or (585517.3.peg.1581 and 585517.3.peg.1700) or 585517.3.peg.364 or 585517.3.peg.593 or 585517.3.peg.820 | -
L_LACD2: L-Lactate dehydrogenase (ubiquinone) | (S)-lactate + Ubiquinone-8 -> pyruvate + Ubiquinol-8 | cytosol | 1.1.2.3 | 585517.3.peg.1356 or (585517.3.peg.1581 and 585517.3.peg.1700) or 585517.3.peg.364 or 585517.3.peg.593 or 585517.3.peg.820 | -
L_LACD3: L-Lactate dehydrogenase (menaquinone) | (S)-lactate + Menaquinone 8 -> Menaquinol 8 + pyruvate | cytosol | 1.1.2.3 | 585517.3.peg.1356 or (585517.3.peg.1581 and 585517.3.peg.1700) or 585517.3.peg.364 or 585517.3.peg.593 or 585517.3.peg.820 | -
OXGDC: 2-oxoglutarate decarboxylase | 2-Oxoglutarate + H+ -> CO2 + Succinic semialdehyde | cytosol | 4.1.1.71 | - | -

Genes: 585517.3.peg.1026, 585517.3.peg.891, 585517.3.peg.892, 585517.3.peg.190, 585517.3.peg.937, 585517.3.peg.51, 585517.3.peg.692, 585517.3.peg.730, 585517.3.peg.1323, 585517.3.peg.150, 585517.3.peg.449, 585517.3.peg.89, 585517.3.peg.1356, 585517.3.peg.1581, 585517.3.peg.1700, 585517.3.peg.364, 585517.3.peg.593, 585517.3.peg.820, 585517.3.peg.1169